Methionine and cysteine metabolism in Campylobacter jejuni subsp jejuni 53161
Subsystem of AGORA2 Campylobacter jejuni subsp jejuni 53161, a genome-scale metabolic model of Campylobacter jejuni subsp jejuni 53161, version 2.01. It holds 16 reactions and 18 genes.

- 5 Methyltetrahydropteroyltri L glutamate + S-Adenosyl-L-homocysteine + H+ ⇌ S-Adenosyl-L-methionine + Tetrahydropteroyltri L glutamate in the cytosol. Methyltransferase (EC 2.1.1.-), encoded by CJE14_RS07885. MetaNetX MNXR29256.
- L-cystathionine + H2O → L-homocysteine + Ammonium + Pyruvate in the cytosol. cystathionine b-lyase (EC 4.4.1.8), encoded by 889220.3.227_18.peg or 889220.3.228_18.peg. MetaNetX MNXR93712.
- O-Acetyl-L-homoserine + Reduced thioredoxin + thiosulfate(2-) ⇌ Acetate + H+ + L-homocysteine + Sulfite + Oxidized thioredoxin in the cytosol. O-Acetyl-L-homoserine acetate-lyase (EC 2.5.1.49), encoded by CJE14_RS02920. MetaNetX MNXR93985.
- 5 Methyltetrahydropteroyltri L glutamate + L-homocysteine → L-methionine + Tetrahydropteroyltri L glutamate in the cytosol. 5 methyltetrahydropteroyltriglutamate homocysteine S methyltransferase (EC 2.1.1.14), encoded by 889220.3.46_18.peg. MetaNetX MNXR7613.
- ATP + H2O + L-methionine → S-Adenosyl-L-methionine + phosphate + Diphosphate in the cytosol. Methionine Adenosyltransferase (EC 2.5.1.6), encoded by CJE14_RS04025. Rhea 21083; KEGG R00177; MetaNetX MNXR101407.
- L-Methionine Sulfoxide + Reduced thioredoxin ⇌ H2O + L-methionine + Oxidized thioredoxin in the cytosol. L-methionine-S-oxide reductase, reversible (EC 1.8.4.13, 1.8.4.14), encoded by CJE14_RS04730. MetaNetX MNXR83306.
- 3-mercaptopyruvate + Sulfite → Pyruvate + thiosulfate(2-) in the cytosol. 3-Mercaptopyruvate:Cyanide Sulfurtransferase (EC 2.8.1.2), encoded by CJE14_RS03370 or WP_002851400.1. Rhea 21743; KEGG R03105.
- Acetyl-CoA + L-homoserine ⇌ O-Acetyl-L-homoserine + CoA in the cytosol. homoserine O-trans-acetylase (EC 2.3.1.31), encoded by 889220.3.1087.peg. MetaNetX MNXR3046.
- O-Acetyl-L-homoserine + Hydrogen sulfide → Acetate + H+ + L-homocysteine in the cytosol. O-acetylhomoserine (thiol)-lyase (EC 2.5.1.49), encoded by 889220.3.1088.peg. MetaNetX MNXR30666.
- 3-Mercaptolactate + NAD+ ⇌ H+ + 3-mercaptopyruvate + NADH in the cytosol. 3-Mercaptolactate:NAD+ Oxidoreductase (EC 1.1.1.27), encoded by CJE14_RS00895 or WP_002872767.1. MetaNetX MNXR69411.
- hydrogen cyanide + 3-mercaptopyruvate → H+ + Pyruvate + thiocyanate in the cytosol. 3-Mercaptopyruvate Sulfurtransferase (EC 2.8.1.2), encoded by WP_002851400.1 or CJE14_RS03370. KEGG R03106; MetaNetX MNXR101422.
- S-Ribosyl-L-homocysteine → 4,5-dihydroxy-2,3-pentanedione + L-homocysteine in the cytosol. S-ribosylhomocysteine cleavage enzyme (EC 4.4.1.21), encoded by CJE14_RS07900 or WP_002859279.1. MetaNetX MNXR4623.
- Acetyl-CoA + L-serine → O-Acetyl-L-serine + CoA in the cytosol. Serine acetyltransferase (EC 2.3.1.30), encoded by 889220.3.1175_1.peg. MetaNetX MNXR4808.
- Hydrogen sulfide + O-Succinyl-L-homoserine → H+ + L-homocysteine + Succinate in the cytosol. O-succinylhomoserine lyase (H2S), irreversible (EC 4.2.99.9), encoded by CJE14_RS02920. MetaNetX MNXR32404.
- 2 Ferrocytochrome C + 2 H+ + sulfate → 2 Ferricytochrome c + H2O + Sulfite in the cytosol. Sulfate reductase (EC 1.8.2.1), encoded by WP_002886254.1. MetaNetX MNXR69925.
- L-serine → Ammonium + Pyruvate in the cytosol. L-Serine Ammonia-Lyase Ec:4.3.1.17, encoded by CJE14_RS01495 and CJE14_RS01495. MetaNetX MNXR84190.

Genes: CJE14_RS07885, 889220.3.1088.peg, CJE14_RS02920, 889220.3.227_18.peg, 889220.3.228_18.peg, CJE14_RS03370, WP_002851400.1, 889220.3.1087.peg, CJE14_RS00895, WP_002872767.1, CJE14_RS04025, CJE14_RS04730, 889220.3.46_18.peg, CJE14_RS07900, WP_002859279.1, 889220.3.1175_1.peg, WP_002886254.1, CJE14_RS01495